pyrophosphate recycling in an organism or community that the file does not name
Subsystem of Model Exported from COBRA Toolbox (emilpaulitz/PCM), a genome-scale metabolic model of an organism or community that the file does not name. It holds 3 reactions and 2 genes.

reaction | equation | compartment | EC | gene rule | PMID
inorganic PPiase | H2O, water + Diphosphate, Pyrophosphate → 2 Orthophosphate + H+, proton | chloroplast | 3.6.1.1 | ATShahdara_5G17960 | -
UDPG pyrophosphorylase | Uridine triphosphate + H+, proton + Glucose 1-phosphate → Diphosphate, Pyrophosphate + UDP-Glucose | chloroplast | 2.7.7.9 | ATShahdara_3G51700 | -
UDPG pyrophosphorylase (reversible) | Diphosphate, Pyrophosphate + UDP-Glucose → Uridine triphosphate + H+, proton + Glucose 1-phosphate | chloroplast | 2.7.7.9 | ATShahdara_3G51700 | -